A KEGG organism pathway
Organism: Actinobacillus pleuropneumoniae AP76 (serotype 7) (Prokaryotes > Bacteria > other Gammaproteobacteria > Actinobacillus)
Projected from a reference pathway through KEGG orthologs, so not all of it need apply to this organism.

Reactions:
* Cyclohexane-1-carboxylate => trans-4-Hydroxycyclohexanecarboxylate. Cyclohexane-1-carboxylate + 2 Reduced ferredoxin + Oxygen + 2 H+ <=> trans-4-Hydroxycyclohexanecarboxylate + 2 Oxidized ferredoxin + H2O (R13327, EC 1.14.15.40). Catalysed by ferredoxin, 2Fe-2S: fdx (APP7_0982).
* 3-Oxoadipyl-CoA => Succinyl-CoA + Acetyl-CoA. Succinyl-CoA + Acetyl-CoA <=> CoA + 3-Oxoadipyl-CoA (R00829, EC 2.3.1.16). Catalysed by acetyl-CoA acyltransferase: fadI (APP7_0946).
* 3-Hydroxypimeloyl-CoA => 3-Oxopimeloyl-CoA. 3-Hydroxypimeloyl-CoA + NAD+ <=> 3-Oxopimeloyl-CoA + NADH + H+ (R05305, EC 1.1.1.35). Catalysed by 3-hydroxyacyl-CoA dehydrogenase / enoyl-CoA hydratase / 3-hydroxybutyryl-CoA epimerase: fadJ (APP7_0947).
* 3-Oxopimeloyl-CoA => Glutaryl-CoA. 3-Oxopimeloyl-CoA + CoA <=> Glutaryl-CoA + Acetyl-CoA (R05586, EC 2.3.1.16). Catalysed by acetyl-CoA acyltransferase: fadI.
* Crotonoyl-CoA => (S)-3-Hydroxybutanoyl-CoA. (S)-3-Hydroxybutanoyl-CoA <=> Crotonoyl-CoA + H2O (R03026, EC 4.2.1.17). Catalysed by 3-hydroxyacyl-CoA dehydrogenase / enoyl-CoA hydratase / 3-hydroxybutyryl-CoA epimerase: fadJ.
* Acetoacetyl-CoA => Acetyl-CoA. 2 Acetyl-CoA <=> CoA + Acetoacetyl-CoA (R00238, EC 2.3.1.16). Catalysed by acetyl-CoA acyltransferase: fadI.
* Glutaconyl-1-CoA => Crotonoyl-CoA. Glutaconyl-1-CoA <=> Crotonoyl-CoA + CO2 (R03028, EC 1.3.8.6, 7.2.4.5). Catalysed by carboxybiotin decarboxylase: oadB (APP7_1428).

This pathway is Benzoate degradation - Actinobacillus pleuropneumoniae AP76 (serotype 7).
KEGG pathway apa00362
Class: Metabolism > Xenobiotics biodegradation and metabolism
